BR_LR_Cellulose (itsamit/BovineGut): Fatty Acid Degradation
Organism: an organism or community that the file does not name
3 reactions and 4 genes.
The model file names no subsystems; reactions are grouped by the subsystem or pathway that their identifiers have in BiGG, VMH, KEGG or MetaCyc, so a group may be only a fragment of its pathway.

- 1-Alcohol + NAD <=> RCHO + NADH + H+ in the c0br. primary_alcohol:NAD+ oxidoreductase (EC 1.1.1.1, 1.1.1.71), encoded by fig|6666666.1104739.peg.953.
- 1-Alcohol + NAD <=> RCHO + NADH + H+ in the c0lr. primary_alcohol:NAD+ oxidoreductase (EC 1.1.1.1, 1.1.1.71), encoded by fig|6666666.1104740.peg.721 or fig|6666666.1104740.peg.1872 or fig|6666666.1104740.peg.1532.
- 2 Acetyl-CoA => CoA + Acetoacetyl-CoA in the c0lr. Acetyl-CoA:acetyl-CoA C-acetyltransferase (EC 2.3.1.9), encoded by unknown gene.

Genes: fig|6666666.1104739.peg.953, fig|6666666.1104740.peg.721, fig|6666666.1104740.peg.1872, fig|6666666.1104740.peg.1532